P.putidaF1_draft.xml (federatedcloud/DouglasMetabolicModels), a genome-scale metabolic model of an organism or community that the file does not name: subsystems with one or two reactions

Thiamine Metabolism
1. 4 amino 2 methyl 5 phosphomethylpyrimidine synthetase
   5 amino 1 5 phospho D ribosyl imidazole + H2O + NAD+ -> 4 Amino 2 methyl 5 phosphomethylpyrimidine + 2 Formate + 3 H + Nicotinamide adenine dinucleotide reduced  (cytosol)
   Genes: Pput_4798
2. hydroxymethylpyrimidine kinase ATP, EC 2.7.1.49
   4 Amino 5 hydroxymethyl 2 methylpyrimidine + ATP -> 4 Amino 2 methyl 5 phosphomethylpyrimidine + ADP + H  (cytosol)
   Genes: Pput_4658

Other
1. catalase, EC 1.11.1.6
   2 Hydrogen peroxide -> 2 H2O + O2  (cytosol)
   Genes: Pput_0132 or Pput_0514 or Pput_2803

Methane Metabolism
1. quinohemoprotein alcohol dehydrogenase, EC 1.1.99.8
   2 Formaldehyde + 2 Ferrocytochrome c + O2 -> 2 Cytochrome c + 2 Formate + 4 H  (cytosol)
   Genes: Pput_3089
2. formate dehydrogenase, EC 1.2.1.2
   Formate + NAD+ -> CO2 + Nicotinamide adenine dinucleotide reduced  (cytosol)
   Genes: (Pput_0524 and Pput_0525 and Pput_0526) or (Pput_3554 and Pput_3553 and Pput_3551)

Fructose Metabolism
1. D fructose transport via PEPPyr PTS
   Phosphoenolpyruvate [cytosol] + D Fructose [extra_organism] -> D Fructose 1 phosphate [cytosol] + Pyruvate [cytosol]
   Genes: Pput_0818 and Pput_0816
2. fructose 1 phosphate kinase reversible, EC 2.7.1.56
   ATP + D Fructose 1 phosphate <-> ADP + D Fructose 1 6 bisphosphate + H  (cytosol)
   Genes: Pput_0817

Gallic acid Metabolism
1. Gallic acid dioxygenase
   Gallic acid + O2 -> 2 H + 4 oxalomesaconate keto form  (cytosol)
   Genes: Pput_3200

Purine metabolism
1. glutamine phosphoribosyldiphosphate amidotransferase, EC 2.4.2.14
   L Glutamine + H2O + 5 Phospho alpha D ribose 1 diphosphate -> L Glutamate + Diphosphate + 5 Phospho beta D ribosylamine  (cytosol)
   Genes: Pput_3761

Glutathione Metabolism
1. glutathione peroxidase, EC 1.11.1.9
   2 Reduced glutathione + Hydrogen peroxide <-> Oxidized glutathione + 2 H2O  (cytosol)
   Genes: Pput_3841 or Pput_4033 or Pput_0802

Pyruvate Met
1. D lactate dehydrogenase, EC 1.1.1.28
   D Lactate + NAD+ <-> H + Nicotinamide adenine dinucleotide reduced + Pyruvate  (cytosol)
   Genes: Pput_4068
2. L Lactate dehydrogenase ubiquinone, EC 1.1.2.3
   L Lactate + Ubiquinone 8 -> Pyruvate + Ubiquinol 8  (cytosol)
   Genes: Pput_4602

others
1. NADPH Quinone Reductase Ubiquinone 8, EC 1.6.99.6
   H + Nicotinamide adenine dinucleotide phosphate reduced + Ubiquinone 8 -> NADP+ + Ubiquinol 8  (cytosol)
   Genes: Pput_0088

Ribose Metabolism
1. phosphoribosylpyrophosphate synthetase, EC 2.7.6.1
   ATP + alpha D Ribose 5 phosphate <-> AMP + H + 5 Phospho alpha D ribose 1 diphosphate  (cytosol)
   Genes: Pput_0756
2. ribose 1 5 bisphosphokinase, EC 2.7.4.23
   ATP + D Ribose 1 5 bisphosphate -> ADP + 5 Phospho alpha D ribose 1 diphosphate  (cytosol)
   Genes: Pput_1446

Glycine and Serine Metabolism
1. L allo Threonine Aldolase, EC 4.1.2.5
   L Allo threonine <-> Acetaldehyde + Glycine  (cytosol)
   Genes: Pput_0343

Glutamate metabolism
1. UDP N acetylmuramoyl L alanine synthetase, EC 6.3.2.8
   L Alanine + ATP + UDP N acetylmuramate -> ADP + H + Phosphate + UDP N acetylmuramoyl L alanine  (cytosol)
   Genes: Pput_4386